Pathway: Fatty acid metabolism - Argentina anserina (silverweed cinquefoil)
KEGG pathway aans01212
Organism: Argentina anserina (silverweed cinquefoil) (Eukaryotes > Plants > Eudicots > Rose family)
Genes are placed on KEGG's reference pathway by orthology. The organism may not use every step.
Only part of this genome's gene assignments is listed here.
Class: Pathway map

[Fatty acid biosynthesis, elongation (module M00083, complete in this genome)]
(1) Acetyl-[acyl-carrier protein] + Malonyl-[acyl-carrier protein] => Acetoacetyl-[acp]. Acetyl-[acyl-carrier protein] + Malonyl-[acyl-carrier protein] <=> Acetoacetyl-[acp] + CO2 + Acyl-carrier protein (R04355, EC 2.3.1.179). Catalysed by 3-oxoacyl-[acyl-carrier-protein] synthase II: 126798797.
(2) Acetoacetyl-[acp] => (3R)-3-Hydroxybutanoyl-[acyl-carrier protein]. Reaction R04533.
(3) (3R)-3-Hydroxybutanoyl-[acyl-carrier protein] => But-2-enoyl-[acyl-carrier protein]. (3R)-3-Hydroxybutanoyl-[acyl-carrier protein] <=> But-2-enoyl-[acyl-carrier protein] + H2O (R04428, EC 4.2.1.59). Catalysed by 3-hydroxyacyl-[acyl-carrier-protein] dehydratase: 126795880.
(4) But-2-enoyl-[acyl-carrier protein] => Butyryl-[acp]. Reaction R04429 or R04430.
(5) Butyryl-[acp] + Malonyl-[acyl-carrier protein] => 3-Oxohexanoyl-[acp]. Butyryl-[acp] + Malonyl-[acyl-carrier protein] <=> 3-Oxohexanoyl-[acp] + CO2 + Acyl-carrier protein (R04952, EC 2.3.1.179). Catalysed by 3-oxoacyl-[acyl-carrier-protein] synthase II: 126798797.
(6) 3-Oxohexanoyl-[acp] => (3R)-3-Hydroxyhexanoyl-[acyl-carrier protein]. Reaction R04953.
(7) (3R)-3-Hydroxyhexanoyl-[acyl-carrier protein] => trans-Hex-2-enoyl-[acp]. (3R)-3-Hydroxyhexanoyl-[acyl-carrier protein] <=> trans-Hex-2-enoyl-[acp] + H2O (R04954, EC 4.2.1.59). Catalysed by 3-hydroxyacyl-[acyl-carrier-protein] dehydratase: 126795880.
(8) trans-Hex-2-enoyl-[acp] => Hexanoyl-[acp]. Reaction R04955 or R04956.
(9) Hexanoyl-[acp] + Malonyl-[acyl-carrier protein] => 3-Oxooctanoyl-[acp]. Hexanoyl-[acp] + Malonyl-[acyl-carrier protein] <=> 3-Oxooctanoyl-[acp] + CO2 + Acyl-carrier protein (R04957, EC 2.3.1.179). Catalysed by 3-oxoacyl-[acyl-carrier-protein] synthase II: 126798797.
(10) 3-Oxooctanoyl-[acp] => (3R)-3-Hydroxyoctanoyl-[acyl-carrier protein]. Reaction R04536.
(11) (3R)-3-Hydroxyoctanoyl-[acyl-carrier protein] => trans-Oct-2-enoyl-[acp]. (3R)-3-Hydroxyoctanoyl-[acyl-carrier protein] <=> trans-Oct-2-enoyl-[acp] + H2O (R04537, EC 4.2.1.59). Catalysed by 3-hydroxyacyl-[acyl-carrier-protein] dehydratase: 126795880.
(12) trans-Oct-2-enoyl-[acp] => Octanoyl-[acp]. Reaction R04958 or R04959.
(13) Octanoyl-[acp] + Malonyl-[acyl-carrier protein] => 3-Oxodecanoyl-[acp]. Octanoyl-[acp] + Malonyl-[acyl-carrier protein] <=> 3-Oxodecanoyl-[acp] + CO2 + Acyl-carrier protein (R04960, EC 2.3.1.179). Catalysed by 3-oxoacyl-[acyl-carrier-protein] synthase II: 126798797.
(14) 3-Oxodecanoyl-[acp] => (3R)-3-Hydroxydecanoyl-[acyl-carrier protein]. Reaction R04534.
(15) (3R)-3-Hydroxydecanoyl-[acyl-carrier protein] => trans-Dec-2-enoyl-[acp]. (3R)-3-Hydroxydecanoyl-[acyl-carrier protein] <=> trans-Dec-2-enoyl-[acp] + H2O (R04535, EC 4.2.1.59). Catalysed by 3-hydroxyacyl-[acyl-carrier-protein] dehydratase: 126795880.
(16) trans-Dec-2-enoyl-[acp] => Decanoyl-[acp]. Reaction R04961 or R04962.
(17) Decanoyl-[acp] + Malonyl-[acyl-carrier protein] => 3-Oxododecanoyl-[acp]. Decanoyl-[acp] + Malonyl-[acyl-carrier protein] <=> 3-Oxododecanoyl-[acp] + CO2 + Acyl-carrier protein (R04963, EC 2.3.1.179). Catalysed by 3-oxoacyl-[acyl-carrier-protein] synthase II: 126798797.
(18) 3-Oxododecanoyl-[acp] => (3R)-3-Hydroxydodecanoyl-[acyl-carrier protein]. Reaction R04964.
(19) (3R)-3-Hydroxydodecanoyl-[acyl-carrier protein] => trans-Dodec-2-enoyl-[acp]. (3R)-3-Hydroxydodecanoyl-[acyl-carrier protein] <=> trans-Dodec-2-enoyl-[acp] + H2O (R04965, EC 4.2.1.59). Catalysed by 3-hydroxyacyl-[acyl-carrier-protein] dehydratase: 126795880.
(20) trans-Dodec-2-enoyl-[acp] => Dodecanoyl-[acyl-carrier protein]. Reaction R04724 or R04725.
(21) Dodecanoyl-[acyl-carrier protein] + Malonyl-[acyl-carrier protein] => 3-Oxotetradecanoyl-[acp]. Dodecanoyl-[acyl-carrier protein] + Malonyl-[acyl-carrier protein] <=> 3-Oxotetradecanoyl-[acp] + CO2 + Acyl-carrier protein (R04726, EC 2.3.1.179). Catalysed by 3-oxoacyl-[acyl-carrier-protein] synthase II: 126798797.
(22) 3-Oxotetradecanoyl-[acp] => (3R)-3-Hydroxytetradecanoyl-[acyl-carrier protein]. Reaction R04566.
(23) (3R)-3-Hydroxytetradecanoyl-[acyl-carrier protein] => trans-Tetradec-2-enoyl-[acp]. (3R)-3-Hydroxytetradecanoyl-[acyl-carrier protein] <=> trans-Tetradec-2-enoyl-[acp] + H2O (R04568, EC 4.2.1.59). Catalysed by 3-hydroxyacyl-[acyl-carrier-protein] dehydratase: 126795880.
(24) trans-Tetradec-2-enoyl-[acp] => Tetradecanoyl-[acp]. Reaction R04966 or R04967.
(25) Tetradecanoyl-[acp] + Malonyl-[acyl-carrier protein] => 3-Oxohexadecanoyl-[acp]. Tetradecanoyl-[acp] + Malonyl-[acyl-carrier protein] <=> 3-Oxohexadecanoyl-[acp] + CO2 + Acyl-carrier protein (R04968, EC 2.3.1.179). Catalysed by 3-oxoacyl-[acyl-carrier-protein] synthase II: 126798797.
(26) 3-Oxohexadecanoyl-[acp] => (3R)-3-Hydroxypalmitoyl-[acyl-carrier protein]. Reaction R04543.
(27) (3R)-3-Hydroxypalmitoyl-[acyl-carrier protein] => trans-Hexadec-2-enoyl-[acp]. (3R)-3-Hydroxypalmitoyl-[acyl-carrier protein] <=> trans-Hexadec-2-enoyl-[acp] + H2O (R04544, EC 4.2.1.59). Catalysed by 3-hydroxyacyl-[acyl-carrier-protein] dehydratase: 126795880.
(28) trans-Hexadec-2-enoyl-[acp] => Hexadecanoyl-[acp]. Reaction R04969 or R04970.

[beta-Oxidation (module M00087, complete in this genome)]
(1) Palmitoyl-CoA => trans-Hexadec-2-enoyl-CoA. Palmitoyl-CoA + FAD <=> trans-Hexadec-2-enoyl-CoA + FADH2 (R01279, EC 1.3.3.6, 1.3.8.7). Catalysed by acyl-CoA oxidase: 126793694; acyl-CoA dehydrogenase: 126792950.
(2) trans-Hexadec-2-enoyl-CoA <=> (S)-3-Hydroxyhexadecanoyl-CoA. (S)-3-Hydroxyhexadecanoyl-CoA <=> trans-Hexadec-2-enoyl-CoA + H2O (R04738, EC 4.2.1.17). Catalysed by enoyl-CoA hydratase: 126790392.
(3) (S)-3-Hydroxyhexadecanoyl-CoA <=> 3-Oxopalmitoyl-CoA. Reaction R04737.
(4) 3-Oxopalmitoyl-CoA <=> Tetradecanoyl-CoA + Acetyl-CoA. Reaction R03991.
(5) Tetradecanoyl-CoA => trans-Tetradec-2-enoyl-CoA. Tetradecanoyl-CoA + FAD <=> trans-Tetradec-2-enoyl-CoA + FADH2 (R03990, EC 1.3.3.6, 1.3.8.7). Catalysed by acyl-CoA oxidase: 126793694; acyl-CoA dehydrogenase: 126792950.
(6) trans-Tetradec-2-enoyl-CoA <=> (S)-3-Hydroxytetradecanoyl-CoA. (S)-3-Hydroxytetradecanoyl-CoA <=> trans-Tetradec-2-enoyl-CoA + H2O (R04740, EC 4.2.1.17). Catalysed by enoyl-CoA hydratase: 126790392.
(7) (S)-3-Hydroxytetradecanoyl-CoA <=> 3-Oxotetradecanoyl-CoA. Reaction R04739.
(8) 3-Oxotetradecanoyl-CoA <=> Lauroyl-CoA + Acetyl-CoA. Reaction R03858.
(9) Lauroyl-CoA => 2-trans-Dodecenoyl-CoA. Lauroyl-CoA + FAD <=> 2-trans-Dodecenoyl-CoA + FADH2 (R03857, EC 1.3.3.6, 1.3.8.7). Catalysed by acyl-CoA oxidase: 126793694; acyl-CoA dehydrogenase: 126792950.
(10) 2-trans-Dodecenoyl-CoA <=> (S)-3-Hydroxydodecanoyl-CoA. (S)-3-Hydroxydodecanoyl-CoA <=> 2-trans-Dodecenoyl-CoA + H2O (R04170, EC 4.2.1.17). Catalysed by enoyl-CoA hydratase: 126790392.
(11) (S)-3-Hydroxydodecanoyl-CoA <=> 3-Oxododecanoyl-CoA. Reaction R04741.
(12) 3-Oxododecanoyl-CoA <=> Decanoyl-CoA + Acetyl-CoA. Reaction R04742.
(13) Decanoyl-CoA => trans-Dec-2-enoyl-CoA. Decanoyl-CoA + FAD <=> trans-Dec-2-enoyl-CoA + FADH2 (R04754, EC 1.3.3.6, 1.3.8.7). Catalysed by acyl-CoA oxidase: 126793694; acyl-CoA dehydrogenase: 126792950.
(14) trans-Dec-2-enoyl-CoA <=> (S)-Hydroxydecanoyl-CoA. (S)-Hydroxydecanoyl-CoA <=> trans-Dec-2-enoyl-CoA + H2O (R04744, EC 4.2.1.17). Catalysed by enoyl-CoA hydratase: 126790392.
(15) (S)-Hydroxydecanoyl-CoA <=> 3-Oxodecanoyl-CoA. Reaction R04743.
(16) 3-Oxodecanoyl-CoA <=> Octanoyl-CoA + Acetyl-CoA. Reaction R03778.
(17) Octanoyl-CoA => trans-Oct-2-enoyl-CoA. Octanoyl-CoA + FAD <=> trans-Oct-2-enoyl-CoA + FADH2 (R03777, EC 1.3.3.6, 1.3.8.7). Catalysed by acyl-CoA oxidase: 126793694; acyl-CoA dehydrogenase: 126792950.
(18) trans-Oct-2-enoyl-CoA <=> (S)-3-Hydroxyoctanoyl-CoA. (S)-3-Hydroxyoctanoyl-CoA <=> trans-Oct-2-enoyl-CoA + H2O (R04746, EC 4.2.1.17). Catalysed by enoyl-CoA hydratase: 126790392.
(19) (S)-3-Hydroxyoctanoyl-CoA <=> 3-Oxooctanoyl-CoA. Reaction R04745.
(20) 3-Oxooctanoyl-CoA <=> Hexanoyl-CoA + Acetyl-CoA. Reaction R04747.
(21) Hexanoyl-CoA => trans-Hex-2-enoyl-CoA. Hexanoyl-CoA + FAD <=> trans-Hex-2-enoyl-CoA + FADH2 (R04751, EC 1.3.3.6, 1.3.8.7). Catalysed by acyl-CoA oxidase: 126793694; acyl-CoA dehydrogenase: 126792950.
(22) trans-Hex-2-enoyl-CoA <=> (S)-Hydroxyhexanoyl-CoA. (S)-Hydroxyhexanoyl-CoA <=> trans-Hex-2-enoyl-CoA + H2O (R04749, EC 4.2.1.17). Catalysed by enoyl-CoA hydratase: 126790392.
(23) (S)-Hydroxyhexanoyl-CoA <=> 3-Oxohexanoyl-CoA. Reaction R04748.
(24) 3-Oxohexanoyl-CoA <=> Butanoyl-CoA + Acetyl-CoA. Reaction R01177.
(25) Butanoyl-CoA <=> Crotonoyl-CoA. Butanoyl-CoA + FAD <=> FADH2 + Crotonoyl-CoA (R01175, EC 1.3.3.6, 1.3.8.7). Catalysed by acyl-CoA oxidase: 126793694; acyl-CoA dehydrogenase: 126792950.
(26) Crotonoyl-CoA <=> (S)-3-Hydroxybutanoyl-CoA. (S)-3-Hydroxybutanoyl-CoA <=> Crotonoyl-CoA + H2O (R03026, EC 4.2.1.17). Catalysed by enoyl-CoA hydratase: 126790392.
(27) (S)-3-Hydroxybutanoyl-CoA <=> Acetoacetyl-CoA. Reaction R01975.
(28) Acetoacetyl-CoA <=> Acetyl-CoA. Reaction R00238.

[Fatty acid biosynthesis, initiation (module M00082, complete in this genome)]
(1) Acetyl-CoA => Malonyl-CoA. ATP + Acetyl-CoA + HCO3- <=> ADP + Orthophosphate + Malonyl-CoA (R00742, EC 6.4.1.2). Catalysed by acetyl-CoA carboxylase, biotin carboxylase subunit: 126790766; acetyl-CoA carboxylase carboxyl transferase subunit alpha: 126802380; acetyl-CoA carboxylase biotin carboxyl carrier protein: 126798436; acetyl-CoA carboxylase / biotin carboxylase 1: 126796384.
(2) Malonyl-CoA => Malonyl-[acyl-carrier protein]. Malonyl-CoA + Acyl-carrier protein <=> CoA + Malonyl-[acyl-carrier protein] (R01626, EC 2.3.1.39). Catalysed by [acyl-carrier-protein] S-malonyltransferase: 126785853.
(3) From the substrate of step 1: Acetyl-CoA => Acetyl-[acyl-carrier protein]. Reaction R01624.
(4) Acetyl-[acyl-carrier protein] + Malonyl-[acyl-carrier protein] => Acetoacetyl-[acp]. Reaction R04355 (126798797), as in step 1 of module M00083.
Alternative to steps 3-4: Acetyl-CoA + Malonyl-[acyl-carrier protein] => Acetoacetyl-[acp]. Acetyl-CoA + Malonyl-[acyl-carrier protein] <=> Acetoacetyl-[acp] + CoA + CO2 (R10707, EC 2.3.1.180). Catalysed by 3-oxoacyl-[acyl-carrier-protein] synthase III: 126794055.

[Further reactions]
(6Z,9Z,12Z,15Z,18Z,21Z)-Tetracosahexaenoyl-CoA => (2E,6Z,9Z,12Z,15Z,18Z,21Z)-Tetracosaheptaenoyl-CoA. (6Z,9Z,12Z,15Z,18Z,21Z)-Tetracosahexaenoyl-CoA + Oxygen <=> (2E,6Z,9Z,12Z,15Z,18Z,21Z)-Tetracosaheptaenoyl-CoA + Hydrogen peroxide (R07934, EC 1.3.3.6). Catalysed by acyl-CoA oxidase: 126793694.
(6Z,9Z,12Z,15Z,18Z)-Tetracosapentaenoyl-CoA => (2E,6Z,9Z,12Z,15Z,18Z)-Tetracosahexaenoyl-CoA. (6Z,9Z,12Z,15Z,18Z)-Tetracosapentaenoyl-CoA + Oxygen <=> (2E,6Z,9Z,12Z,15Z,18Z)-Tetracosahexaenoyl-CoA + Hydrogen peroxide (R07950, EC 1.3.3.6). Catalysed by acyl-CoA oxidase: 126793694.
Hexadecanoyl-[acp] => 3-Oxostearoyl-[acp]. Hexadecanoyl-[acp] + Malonyl-[acyl-carrier protein] <=> 3-Oxostearoyl-[acp] + Acyl-carrier protein + CO2 (R07762, EC 2.3.1.179). Catalysed by 3-oxoacyl-[acyl-carrier-protein] synthase II: 126798797.
(3R)-3-Hydroxyoctadecanoyl-[acyl-carrier protein] => (2E)-Octadecenoyl-[acp]. (3R)-3-Hydroxyoctadecanoyl-[acyl-carrier protein] <=> (2E)-Octadecenoyl-[acp] + H2O (R07764, EC 2.3.1.-, 4.2.1.-). Catalysed by 3-hydroxyacyl-[acyl-carrier-protein] dehydratase: 126795880.
3-Oxostearoyl-CoA => 3-Hydroxyoctadecanoyl-CoA. 3-Oxostearoyl-CoA + NADPH + H+ <=> 3-Hydroxyoctadecanoyl-CoA + NADP+ (R07759, EC 1.1.1.330). Catalysed by 17beta-estradiol 17-dehydrogenase / very-long-chain 3-oxoacyl-CoA reductase: 126792700.
3-Hydroxyoctadecanoyl-CoA => (2E)-Octadecenoyl-CoA. 3-Hydroxyoctadecanoyl-CoA <=> (2E)-Octadecenoyl-CoA + H2O (R07760, EC 4.2.1.134). Catalysed by very-long-chain (3R)-3-hydroxyacyl-CoA dehydratase: 126786050.
(2E)-Octadecenoyl-CoA => Stearoyl-CoA. (2E)-Octadecenoyl-CoA + NADPH + H+ <=> Stearoyl-CoA + NADP+ (R07761, EC 1.3.1.93). Catalysed by very-long-chain enoyl-CoA reductase: 126802480.
Links Oleoyl-CoA and Linoleoyl-CoA. Oleoyl-CoA + 2 Ferrocytochrome b5 + Oxygen + 2 H+ <=> Linoleoyl-CoA + 2 Ferricytochrome b5 + 2 H2O (R11043, EC 1.14.19.6). Catalysed by omega-6 fatty acid desaturase / acyl-lipid omega-6 desaturase (Delta-12 desaturase): 126800021.
Malonate => Malonyl-CoA. ATP + Malonate + CoA <=> AMP + Diphosphate + Malonyl-CoA (R12300, EC 6.2.1.76, 6.2.1.-). Catalysed by malonyl-CoA/methylmalonyl-CoA synthetase: 126798475.

[Modules complete in this genome]
Fatty acid elongation in endoplasmic reticulum (M00415)
Fatty acid biosynthesis, initiation (M00082)
Fatty acid biosynthesis, elongation (M00083)
beta-Oxidation (M00087)
